28137.14 (emmamglass/Bacterial_Pathogens_GENRE_Database): Arginine and proline metabolism
Organism: Prevotella veroralis
12 reactions and 13 genes.
The model file names no subsystems; reactions are grouped by the subsystem or pathway that their identifiers have in BiGG, VMH, KEGG or MetaCyc, so a group may be only a fragment of its pathway.
The model names genes by KEGG entries, such as pmz:HMPREF0659_A6683. These are probably homologs, not this organism's own genes.

reaction | equation | compartment | EC | gene rule | PMID
carboxyspermidine carboxy-lyase (spermidine-forming) | (2S)-2-amino-5-[(3-aminopropyl)amino]pentanoate + H+ -> Spermidine + CO2 | cytosol | 4.1.1.-, 4.1.1.96 | pmz:HMPREF0659_A6683 | -
carboxynorspermidine carboxy-lyase (norspermidine-forming) | (2S)-2-amino-4-[(3-aminopropyl)amino]butanoate + H+ -> Bis(3-aminopropyl)amine + CO2 | cytosol | 4.1.1.-, 4.1.1.96 | pmz:HMPREF0659_A6683 | -
ARGDC | L-Arginine + H+ <-> Agmatine + CO2 | cytosol | 4.1.1.19 | pfus:ADJ77_05945 | -
AGMATINE-DEIMINASE-RXN | H2O + Agmatine -> N-Carbamoylputrescine + NH3 | cytosol | 3.5.3.12 | bvs:BARVI_02525 or alq:C7Y71_002125 | -
N-Carbamoylputrescine amidohydrolase | N-Carbamoylputrescine + H2O + 2 H+ -> CO2 + NH3 + Putrescine | cytosol | 3.5.1.53 | pfus:ADJ77_01565 | -
Acetyl-Coa:Putrescine N-Acetyltransferase | Putrescine + Acetyl-CoA -> N-Acetylputrescine + CoA + H+ | cytosol | 2.3.1.57 | pmz:HMPREF0659_A7395 or aoe:Clos_2796 | -
L-erythro-4-Hydroxyglutamate:2-oxoglutarate aminotransferase | (2S,4R)-2-amino-4-hydroxypentanedioate + 2-Oxoglutarate <-> (2R)-2-hydroxy-4-oxopentanedioate + L-Glutamate | cytosol | 2.6.1.1, 2.6.1.23 | pfus:ADJ77_04310 or pmz:HMPREF0659_A6793 | -
Creatinine iminohydrolase | Creatinine + H2O + H+ <-> N-Methylhydantoin + NH3 | cytosol | 3.5.4.1, 3.5.4.21 | loki:Lokiarch_40350 | -
rxn05124 | gamma-L-Glutamylputrescine + H2O + O2 -> gamma-glutamyl-gamma-butyraldehyde + NH3 + H2O2 | cytosol | 1.4.3.-, 1.4.3.M3 | bmar:HF888_00605 | -
4-Guanidinobutanamide amidohydrolase | 4-Guanidinobutanamide + H2O -> 4-Guanidinobutanoate + NH3 | cytosol | 3.5.1.4 | lagg:B0E33_10030 | -
Carbamoyl-phosphate:L-ornithine carbamoyltransferase | Ornithine + Carbamoylphosphate -> Citrulline + Phosphate + H+ | cytosol | 2.1.3.3 | stq:Spith_0607 | -
rxn05776 | L-Proline -> H2O | cytosol | 3.4.11.5 | - | -